Butanoate metabolism in an organism or community that the file does not name
Subsystem of P1_A1 (Mvgnu/glyclact), a genome-scale metabolic model of an organism or community that the file does not name. It holds 16 reactions and 12 genes.
The model file names no subsystems; reactions are grouped by the subsystem or pathway that their identifiers have in BiGG, VMH, KEGG or MetaCyc, so a group may be only a fragment of its pathway.

reaction | equation | compartment | EC | gene rule | PMID
ALCD4y: Alcohol dehydrogenase (butanol) NADP depnedent | Butanol + Nicotinamide adenine dinucleotide phosphate → Butanal + H+ + Nicotinamide adenine dinucleotide phosphate - reduced | cytosol | 1.1.1.-, 1.1.1.1, 1.1.1.188, 1.1.1.2, 1.1.1.21 | - | -
BTS: Butanol synthase | Butanal + H+ + Nicotinamide adenine dinucleotide - reduced ⇌ 1-Butanol + Nicotinamide adenine dinucleotide | cytosol | 1.1.1.- | MBNKMGEK_00391 or MBNKMGEK_00541 | -
BTS_nadph: Butanol synthase (NADPH) | Butanal + H+ + Nicotinamide adenine dinucleotide phosphate - reduced → 1-Butanol + Nicotinamide adenine dinucleotide phosphate | cytosol | 1.1.1.-, 1.1.1.1, 1.1.1.188, 1.1.1.2, 1.1.1.21 | - | -
BDH: 3-HYDROXYBUTYRATE-DEHYDROGENASE-RXN | (R)-3-Hydroxybutanoate + Nicotinamide adenine dinucleotide ⇌ Acetoacetate + H+ + Nicotinamide adenine dinucleotide - reduced | cytosol | 1.1.1.30 | MBNKMGEK_00500 | -
BTDD_RR: R R  butanediol dehydrogenase | R R 2 3 Butanediol + Nicotinamide adenine dinucleotide ⇌ R Acetoin + H+ + Nicotinamide adenine dinucleotide - reduced | cytosol | 1.1.1.4 | MBNKMGEK_03198 | -
ACTD: Acetoin dehydrogenase | R Acetoin + Nicotinamide adenine dinucleotide → Diacetyl + H+ + Nicotinamide adenine dinucleotide - reduced | cytosol | 1.1.1.303 | MBNKMGEK_00932 | -
ACTD_1 | Diacetyl + Nicotinamide adenine dinucleotide - reduced + H+ → R Acetoin + Nicotinamide adenine dinucleotide | cytosol | - | MBNKMGEK_03800 | -
ACTDa: Acetoin dehydrogenase | R Acetoin + Nicotinamide adenine dinucleotide phosphate → Diacetyl + H+ + Nicotinamide adenine dinucleotide phosphate - reduced | cytosol | - | MBNKMGEK_00932 | -
SAOR | Diacetyl + Nicotinamide adenine dinucleotide - reduced + H+ → S-acetoin + Nicotinamide adenine dinucleotide | cytosol | - | MBNKMGEK_03800 | -
ARSR | R Acetoin ⇌ S-acetoin | cytosol | - | - | -
BUTKr: Butyrate kinase | ATP + Butyrate (n-C4:0) ⇌ ADP + Butanoyl phosphate | cytosol | 2.7.2.7 | MBNKMGEK_00360 | -
PBUTT: Phosphate butyryltransferase | Butanoyl-CoA + Phosphate ⇌ Butanoyl phosphate + Coenzyme A | cytosol | 2.3.1.19 | MBNKMGEK_00358 or MBNKMGEK_03499 | -
HBCO_nadp: 3-Hydroxybutanoyl-CoA:NADP+ oxidoreductase | Acetoacetyl-CoA + H+ + Nicotinamide adenine dinucleotide phosphate - reduced ⇌ (S)-3-Hydroxybutanoyl-CoA + Nicotinamide adenine dinucleotide phosphate | cytosol | 1.1.1.157, 1.1.1.35 | MBNKMGEK_03650 | -
HCO3E: HCO3 equilibration reaction | CO2 + H2O ⇌ H+ + Bicarbonate | cytosol | 4.2.1.1 | MBNKMGEK_04250 (can also be spontaneous) | -
T2ECR | Crotonoyl-CoA + H+ + Nicotinamide adenine dinucleotide phosphate - reduced → Butanoyl-CoA + Nicotinamide adenine dinucleotide phosphate | cytosol | - | MBNKMGEK_03653 | -
VACOAI_2 | 4 H+ + Vinylacetyl-CoA ⇌ Crotonyl-CoA | cytosol | - | - | -

Genes: MBNKMGEK_00932, MBNKMGEK_03800, MBNKMGEK_00500, MBNKMGEK_03198, MBNKMGEK_00391, MBNKMGEK_00541, MBNKMGEK_00360, MBNKMGEK_03650, MBNKMGEK_04250, MBNKMGEK_00358, MBNKMGEK_03499, MBNKMGEK_03653